729.0 (lanl/friendlyNets): genome-scale metabolic model of Parahaemophilus parainfluenzae
File 729.0.xml in the GitHub repository lanl/friendlyNets.

The model has 1165 reactions, 1079 metabolites and 646 genes. Metabolites by compartment: cytosol 987, extracellular space 92.
The model file names no subsystems; reactions are grouped by the subsystem or pathway that their identifiers have in BiGG, VMH, KEGG or MetaCyc, so a group may be only a fragment of its pathway.

Subsystems (reactions, genes):
- Reactions with no subsystem: 335, 197
- Transport: 107, 109
- Exchange and demand reactions: 95, 0
- Purine metabolism: 68, 51
- Pyrimidine metabolism: 64, 31
- Fatty acid biosynthesis: 35, 12
- Glycine, serine and threonine metabolism: 20, 18
- Lipopolysaccharide biosynthesis: 20, 18
- Phenylalanine, tyrosine and tryptophan biosynthesis: 19, 16
- Porphyrin and chlorophyll metabolism: 18, 9
- Cysteine and methionine metabolism: 17, 10
- Folate biosynthesis: 16, 12
- Glycolysis / Gluconeogenesis: 13, 16
- Amino sugar and nucleotide sugar metabolism: 13, 13
- Lysine biosynthesis: 12, 9
- Ubiquinone and other terpenoid-quinone biosynthesis: 12, 8
- Valine, leucine and isoleucine biosynthesis: 11, 10
- Alanine, aspartate and glutamate metabolism: 11, 12
- Terpenoid backbone biosynthesis: 11, 7
- Pantothenate and CoA biosynthesis: 10, 6
- Arginine and proline metabolism: 10, 9
- Nicotinate and nicotinamide metabolism: 10, 12
- biotin biosynthesis I: 10, 5
- Riboflavin metabolism: 9, 6
- Pentose phosphate pathway: 9, 10
- Pyruvate metabolism: 9, 8
- Thiamine metabolism: 8, 6
- One carbon pool by folate: 8, 6
- Galactose metabolism: 8, 7
- Peptidoglycan biosynthesis: 7, 5
- Methane metabolism: 7, 6
- Vitamin B6 metabolism: 7, 4
- molybdenum cofactor biosynthesis: 7, 6
- Glutathione metabolism: 6, 7
- Fructose and mannose metabolism: 6, 5
- Citrate cycle (TCA cycle): 6, 6
- Biotin metabolism: 6, 2
- Starch and sucrose metabolism: 5, 5
- Streptomycin biosynthesis: 5, 2
- Nitrogen metabolism: 5, 3
- Glyoxylate and dicarboxylate metabolism: 5, 8
- Propanoate metabolism: 5, 5
- Histidine metabolism: 4, 4
- superpathway of chorismate metabolism: 3, 2
- Glycerophospholipid metabolism: 3, 3
- Carbon fixation in photosynthetic organisms: 3, 2
- Valine, leucine and isoleucine degradation: 3, 1
- Sulfur metabolism: 3, 2
- D-Glutamine and D-glutamate metabolism: 3, 3
- 6-hydroxymethyl-dihydropterin diphosphate biosynthesis II (Methanocaldococcus): 3, 0
- ubiquinol-8 biosynthesis (eukaryotic): 3, 0
- glycine biosynthesis II: 3, 0
- glycerol-3-phosphate to cytochrome bo oxidase electron transfer: 2, 3
- Lipid A-core biosynthesis (E. coli K-12): 2, 4
- Taurine and hypotaurine metabolism: 2, 2
- Inositol phosphate metabolism: 2, 1
- Lysine degradation: 2, 1
- Butanoate metabolism: 2, 3
- adenosylcobalamin biosynthesis II (aerobic): 2, 1
- D-Alanine metabolism: 2, 2
- aerobic respiration I (cytochrome c): 2, 5
- long-chain fatty acid activation: 2, 2
- bis(guanylyl molybdenum cofactor) biosynthesis: 2, 1
- L-methionine biosynthesis I: 2, 0
- S-adenosyl-L-methionine cycle I: 1, 1
- superpathway of (Kdo)2-lipid A biosynthesis: 1, 1
- (aminomethyl)phosphonate degradation: 1, 1
- D-arabinose degradation II: 1, 1
- sporopollenin precursors biosynthesis: 1, 1
- L-lysine biosynthesis I: 1, 1
- glycerol degradation I: 1, 1
- superpathway of phospholipid biosynthesis I (bacteria): 1, 1
- Pentose and glucuronate interconversions: 1, 1
- superoxide radicals degradation: 1, 2
- choline-O-sulfate degradation: 1, 1
- glucose and glucose-1-phosphate degradation: 1, 1
- Aminoacyl-tRNA biosynthesis: 1, 1
- rubber biosynthesis: 1, 1
- glycerol degradation V: 1, 1
- formaldehyde oxidation II (glutathione-dependent): 1, 1
- heterolactic fermentation: 1, 1
- ATP biosynthesis: 1, 9
- Biosynthesis of unsaturated fatty acids: 1, 1
- ophiobolin F biosynthesis: 1, 1
- enterobacterial common antigen biosynthesis: 1, 1
- Fatty acid elongation: 1, 1
- Selenocompound metabolism: 1, 1
- Glycerolipid metabolism: 1, 1
- Benzoate degradation: 1, 2
- Carbon fixation pathways in prokaryotes: 1, 2
- superpathway of histidine, purine, and pyrimidine biosynthesis: 1, 1
- 9-decynoate biosynthesis: 1, 2
- sedoheptulose bisphosphate bypass: 1, 1
- superpathway of purine nucleotides de novo biosynthesis II: 1, 1
- pentose phosphate pathway (oxidative branch) I: 1, 1
- aminopropanol phosphate biosynthesis II: 1, 1
- Phenylalanine metabolism: 1, 2
- thiamine diphosphate biosynthesis I (E. coli): 1, 1
- base-degraded thiamine salvage: 1, 1
- guanylyl molybdenum cofactor biosynthesis: 1, 1
- pyruvate fermentation to acetate and lactate I: 1, 3
- methylerythritol phosphate pathway I: 1, 1
- superpathway of fucose and rhamnose degradation: 1, 1
- lipoate biosynthesis and incorporation III (Bacillus): 1, 1
- glycogen degradation I: 1, 2
- Tryptophan metabolism: 1, 0
- L-lysine degradation VII: 1, 0
- pyridoxal 5'-phosphate biosynthesis II: 1, 0
- L-cysteine degradation II: 1, 0

Biomass reaction biomass: 0.00280616 Siroheme + 0.0250106 core oligosaccharide lipid A + 0.00280616 Ca2+ + 0.0311453 Stearoylcardiolipin (B. subtilis) + 0.00280616 Cl- + 0.00280616 Calomide + 0.00280616 Tetrahydrofolate + 0.00280616 Ubiquinone-8 + 0.00280616 Heme + 0.00280616 Fe2+ + 0.0250106 Peptidoglycan polymer (n subunits) + 0.00280616 Menaquinone 8 + 0.00280616 Riboflavin + 0.00280616 NAD + 40.1102 ATP + 0.219088 L-Glutamate + 0.0908319 UTP + 0.00280616 FMN + 0.00280616 Spermidine + 0.00280616 CoA + 0.0311453 phosphatidylethanolamine dioctadecanoyl + 0.0311453 Phosphatidylglycerol dioctadecanoyl + 0.00280616 Sulfate + 0.427934 L-Alanine + DNA replication + 0.00280616 Mn2+ + 0.00280616 Zn2+ + 0.211073 L-Threonine + 0.00280616 10-Formyltetrahydrofolate + 0.00280616 Pyridoxal phosphate + 0.00280616 BIOT + 0.00280616 ACP + 0.246697 L-Arginine + 0.00280616 S-Adenosyl-L-methionine + 0.0157642 TTP + Protein biosynthesis + 0.135407 GTP + 0.375389 L-Leucine + 0.00280616 GSH + 0.00280616 Co2+ + 0.00280616 Cu2+ + 0.200831 L-Aspartate + 0.184355 L-Proline + 0.0841036 CTP + 0.00280616 2-Demethylmenaquinone 8 + 0.241799 L-Isoleucine + 0.219088 L-Glutamine + 0.00280616 NADP + 0.00280616 5-Methyltetrahydrofolate + 0.50987 Glycine + 0.154519 L-Phenylalanine + RNA transcription + 0.00280616 Putrescine + 0.0162769 dCTP + 0.200831 L-Asparagine + 0.127801 L-Methionine + 0.00280616 UDP-N-acetylglucosamine + 0.0157642 dATP + 0.352233 L-Valine + 0.0250106 Bactoprenyl diphosphate + 0.120677 L-Tyrosine + 0.0472019 L-Tryptophan + 0.0162769 dGTP + 0.00280616 fe3 + 0.0761465 L-Cysteine + 0.00280616 TPP + 0.0792636 L-Histidine + 35.5403 H2O + 0.00280616 FAD + 0.179456 L-Serine + 0.00280616 K+ + 0.285438 L-Lysine + 0.00280616 Mg => 0.00280616 apo-ACP + Biomass + 0.00280616 Dimethylbenzimidazole + 0.00280616 Cobinamide + 40 ADP + 40 H+ + 0.4846 PPi + 39.9972 Phosphate + 0.0250106 Peptidoglycan polymer (n-1 subunits)